Fatty acid oxidation in Bacteroides sp 2 1 7
Subsystem of AGORA2 Bacteroides sp 2 1 7, a genome-scale metabolic model of Bacteroides sp 2 1 7, version 2.01. It holds 3 reactions and 14 genes.

reaction | equation | compartment | EC | gene rule | PMID
ACCOAC: Acetyl Coenzyme A Carboxylase | Acetyl-CoA + ATP + Bicarbonate -> ADP + proton + Malonyl-CoA + hydrogenphosphate | cytosol | 6.4.1.2 | 457388.5.peg.149 or 457388.5.peg.3528 or 457388.5.peg.4155 | -
MCOATA: Malonyl Coenzyme A-Acp Transacylase | acyl carrier protein + Malonyl-CoA <-> Coenzyme A + Malonyl-[acyl-carrier protein] | cytosol | 2.3.1.85 | 457388.5.peg.3276 | -
ACOATA: Acetyl Coenzyme A Acp Transacylase | acyl carrier protein + Acetyl-CoA <-> Acetyl-ACP + Coenzyme A | cytosol | 2.3.1.38 | (457388.5.peg.1013 and 457388.5.peg.1871 and 457388.5.peg.1873 and 457388.5.peg.3919) or (457388.5.peg.1909 and 457388.5.peg.3919) or (457388.5.peg.2529 and 457388.5.peg.3919) or (457388.5.peg.2729 and 457388.5.peg.3919) or (457388.5.peg.3639 and 457388.5.peg.3919) or (457388.5.peg.3919 and 457388.5.peg.829) or (457388.5.peg.3919 and 457388.5.peg.844) | -

Genes: 457388.5.peg.149, 457388.5.peg.3528, 457388.5.peg.4155, 457388.5.peg.1013, 457388.5.peg.1871, 457388.5.peg.1873, 457388.5.peg.3919, 457388.5.peg.1909, 457388.5.peg.2529, 457388.5.peg.2729, 457388.5.peg.3639, 457388.5.peg.829, 457388.5.peg.844, 457388.5.peg.3276